# Sulfur cycle - Mycobacteroides sp. PCS013
KEGG pathway myy01320
Organism: Mycobacteroides sp. PCS013
The steps and any description are KEGG's general ones. This genome's genes are matched to them by orthology.
Only part of this genome's gene assignments is listed here.
Class: Pathway map

## Reactions
Sulfate => Adenylyl sulfate. ATP + Sulfate <=> Diphosphate + Adenylyl sulfate (R00529, EC 2.7.7.4). Catalysed by bifunctional enzyme CysN/CysC: cysC (RHO23_03640), cysC (RHO23_17700); sulfate adenylyltransferase subunit 2: cysD (RHO23_03645), cysD (RHO23_04265), cysD (RHO23_17695).
Adenylyl sulfate => 3'-Phosphoadenylyl sulfate. ATP + Adenylyl sulfate <=> ADP + 3'-Phosphoadenylyl sulfate (R00509, EC 2.7.1.25). Catalysed by bifunctional enzyme CysN/CysC: cysC.
